Cardiolipin synthase (CRLS1, UniProt Q9UJA2) (part 103 of 108)

Organism: Homo sapiens

Reactions catalysed:
PG(i-14:0/i-13:0) + CDP-DG(a-21:0/i-24:0) => CL(i-14:0/i-13:0/a-21:0/i-24:0) + Cytidine monophosphate
PG(i-14:0/i-13:0) + CDP-DG(a-25:0/18:2(9Z,11Z)) => CL(i-14:0/i-13:0/a-25:0/18:2(9Z,11Z)) + Cytidine monophosphate
PG(i-14:0/i-13:0) + CDP-DG(a-25:0/a-13:0) => CL(i-14:0/i-13:0/a-25:0/a-13:0) + Cytidine monophosphate
PG(i-14:0/i-13:0) + CDP-DG(a-25:0/a-15:0) => CL(i-14:0/i-13:0/a-25:0/a-15:0) + Cytidine monophosphate
PG(i-14:0/i-13:0) + CDP-DG(a-25:0/a-17:0) => CL(i-14:0/i-13:0/a-25:0/a-17:0) + Cytidine monophosphate
PG(i-14:0/i-13:0) + CDP-DG(a-25:0/a-21:0) => CL(i-14:0/i-13:0/a-25:0/a-21:0) + Cytidine monophosphate
PG(i-14:0/i-13:0) + CDP-DG(a-25:0/a-25:0) => CL(i-14:0/i-13:0/a-25:0/a-25:0) + Cytidine monophosphate
PG(i-14:0/i-13:0) + CDP-DG(a-25:0/i-12:0) => CL(i-14:0/i-13:0/a-25:0/i-12:0) + Cytidine monophosphate
PG(i-14:0/i-13:0) + CDP-DG(a-25:0/i-13:0) => CL(i-14:0/i-13:0/a-25:0/i-13:0) + Cytidine monophosphate
PG(i-14:0/i-13:0) + CDP-DG(a-25:0/i-14:0) => CL(i-14:0/i-13:0/a-25:0/i-14:0) + Cytidine monophosphate
PG(i-14:0/i-13:0) + CDP-DG(a-25:0/i-15:0) => CL(i-14:0/i-13:0/a-25:0/i-15:0) + Cytidine monophosphate
PG(i-14:0/i-13:0) + CDP-DG(a-25:0/i-16:0) => CL(i-14:0/i-13:0/a-25:0/i-16:0) + Cytidine monophosphate
PG(i-14:0/i-13:0) + CDP-DG(a-25:0/i-17:0) => CL(i-14:0/i-13:0/a-25:0/i-17:0) + Cytidine monophosphate
PG(i-14:0/i-13:0) + CDP-DG(a-25:0/i-18:0) => CL(i-14:0/i-13:0/a-25:0/i-18:0) + Cytidine monophosphate
PG(i-14:0/i-13:0) + CDP-DG(a-25:0/i-19:0) => CL(i-14:0/i-13:0/a-25:0/i-19:0) + Cytidine monophosphate
PG(i-14:0/i-13:0) + CDP-DG(a-25:0/i-20:0) => CL(i-14:0/i-13:0/a-25:0/i-20:0) + Cytidine monophosphate
PG(i-14:0/i-13:0) + CDP-DG(a-25:0/i-21:0) => CL(i-14:0/i-13:0/a-25:0/i-21:0) + Cytidine monophosphate
PG(i-14:0/i-13:0) + CDP-DG(a-25:0/i-22:0) => CL(i-14:0/i-13:0/a-25:0/i-22:0) + Cytidine monophosphate
PG(i-14:0/i-13:0) + CDP-DG(a-25:0/i-24:0) => CL(i-14:0/i-13:0/a-25:0/i-24:0) + Cytidine monophosphate
PG(i-14:0/i-13:0) + CDP-DG(i-12:0/18:2(9Z,11Z)) => CL(i-14:0/i-13:0/i-12:0/18:2(9Z,11Z)) + Cytidine monophosphate
PG(i-14:0/i-13:0) + CDP-DG(i-12:0/a-13:0) => CL(i-14:0/i-13:0/i-12:0/a-13:0) + Cytidine monophosphate
PG(i-14:0/i-13:0) + CDP-DG(i-12:0/a-15:0) => CL(i-14:0/i-13:0/i-12:0/a-15:0) + Cytidine monophosphate
PG(i-14:0/i-13:0) + CDP-DG(i-12:0/a-17:0) => CL(i-14:0/i-13:0/i-12:0/a-17:0) + Cytidine monophosphate
PG(i-14:0/i-13:0) + CDP-DG(i-12:0/a-21:0) => CL(i-14:0/i-13:0/i-12:0/a-21:0) + Cytidine monophosphate
PG(i-14:0/i-13:0) + CDP-DG(i-12:0/a-25:0) => CL(i-14:0/i-13:0/i-12:0/a-25:0) + Cytidine monophosphate
PG(i-14:0/i-13:0) + CDP-DG(i-12:0/i-12:0) => CL(i-14:0/i-13:0/i-12:0/i-12:0) + Cytidine monophosphate
PG(i-14:0/i-13:0) + CDP-DG(i-12:0/i-13:0) => CL(i-14:0/i-13:0/i-12:0/i-13:0) + Cytidine monophosphate
PG(i-14:0/i-13:0) + CDP-DG(i-12:0/i-14:0) => CL(i-14:0/i-13:0/i-12:0/i-14:0) + Cytidine monophosphate
PG(i-14:0/i-13:0) + CDP-DG(i-12:0/i-15:0) => CL(i-14:0/i-13:0/i-12:0/i-15:0) + Cytidine monophosphate
PG(i-14:0/i-13:0) + CDP-DG(i-12:0/i-16:0) => CL(i-14:0/i-13:0/i-12:0/i-16:0) + Cytidine monophosphate
PG(i-14:0/i-13:0) + CDP-DG(i-12:0/i-17:0) => CL(i-14:0/i-13:0/i-12:0/i-17:0) + Cytidine monophosphate
PG(i-14:0/i-13:0) + CDP-DG(i-12:0/i-18:0) => CL(i-14:0/i-13:0/i-12:0/i-18:0) + Cytidine monophosphate
PG(i-14:0/i-13:0) + CDP-DG(i-12:0/i-19:0) => CL(i-14:0/i-13:0/i-12:0/i-19:0) + Cytidine monophosphate
PG(i-14:0/i-13:0) + CDP-DG(i-12:0/i-20:0) => CL(i-14:0/i-13:0/i-12:0/i-20:0) + Cytidine monophosphate
PG(i-14:0/i-13:0) + CDP-DG(i-12:0/i-21:0) => CL(i-14:0/i-13:0/i-12:0/i-21:0) + Cytidine monophosphate
PG(i-14:0/i-13:0) + CDP-DG(i-12:0/i-22:0) => CL(i-14:0/i-13:0/i-12:0/i-22:0) + Cytidine monophosphate
PG(i-14:0/i-13:0) + CDP-DG(i-12:0/i-24:0) => CL(i-14:0/i-13:0/i-12:0/i-24:0) + Cytidine monophosphate
PG(i-14:0/i-13:0) + CDP-DG(i-13:0/18:2(9Z,11Z)) => CL(i-14:0/i-13:0/i-13:0/18:2(9Z,11Z)) + Cytidine monophosphate
PG(i-14:0/i-13:0) + CDP-DG(i-13:0/a-13:0) => CL(i-14:0/i-13:0/i-13:0/a-13:0) + Cytidine monophosphate
PG(i-14:0/i-13:0) + CDP-DG(i-13:0/a-15:0) => CL(i-14:0/i-13:0/i-13:0/a-15:0) + Cytidine monophosphate
PG(i-14:0/i-13:0) + CDP-DG(i-13:0/a-17:0) => CL(i-14:0/i-13:0/i-13:0/a-17:0) + Cytidine monophosphate
PG(i-14:0/i-13:0) + CDP-DG(i-13:0/a-21:0) => CL(i-14:0/i-13:0/i-13:0/a-21:0) + Cytidine monophosphate
PG(i-14:0/i-13:0) + CDP-DG(i-13:0/a-25:0) => CL(i-14:0/i-13:0/i-13:0/a-25:0) + Cytidine monophosphate
PG(i-14:0/i-13:0) + CDP-DG(i-13:0/i-12:0) => CL(i-14:0/i-13:0/i-13:0/i-12:0) + Cytidine monophosphate
PG(i-14:0/i-13:0) + CDP-DG(i-13:0/i-13:0) => CL(i-14:0/i-13:0/i-13:0/i-13:0) + Cytidine monophosphate
PG(i-14:0/i-13:0) + CDP-DG(i-13:0/i-14:0) => CL(i-14:0/i-13:0/i-13:0/i-14:0) + Cytidine monophosphate
PG(i-14:0/i-13:0) + CDP-DG(i-13:0/i-15:0) => CL(i-14:0/i-13:0/i-13:0/i-15:0) + Cytidine monophosphate
PG(i-14:0/i-13:0) + CDP-DG(i-13:0/i-16:0) => CL(i-14:0/i-13:0/i-13:0/i-16:0) + Cytidine monophosphate
PG(i-14:0/i-13:0) + CDP-DG(i-13:0/i-17:0) => CL(i-14:0/i-13:0/i-13:0/i-17:0) + Cytidine monophosphate
PG(i-14:0/i-13:0) + CDP-DG(i-13:0/i-18:0) => CL(i-14:0/i-13:0/i-13:0/i-18:0) + Cytidine monophosphate
PG(i-14:0/i-13:0) + CDP-DG(i-13:0/i-19:0) => CL(i-14:0/i-13:0/i-13:0/i-19:0) + Cytidine monophosphate
PG(i-14:0/i-13:0) + CDP-DG(i-13:0/i-20:0) => CL(i-14:0/i-13:0/i-13:0/i-20:0) + Cytidine monophosphate
PG(i-14:0/i-13:0) + CDP-DG(i-13:0/i-21:0) => CL(i-14:0/i-13:0/i-13:0/i-21:0) + Cytidine monophosphate
PG(i-14:0/i-13:0) + CDP-DG(i-13:0/i-22:0) => CL(i-14:0/i-13:0/i-13:0/i-22:0) + Cytidine monophosphate
PG(i-14:0/i-13:0) + CDP-DG(i-13:0/i-24:0) => CL(i-14:0/i-13:0/i-13:0/i-24:0) + Cytidine monophosphate
PG(i-14:0/i-13:0) + CDP-DG(i-14:0/18:2(9Z,11Z)) => CL(i-14:0/i-13:0/i-14:0/18:2(9Z,11Z)) + Cytidine monophosphate
PG(i-14:0/i-13:0) + CDP-DG(i-14:0/a-13:0) => CL(i-14:0/i-13:0/i-14:0/a-13:0) + Cytidine monophosphate
PG(i-14:0/i-13:0) + CDP-DG(i-14:0/a-15:0) => CL(i-14:0/i-13:0/i-14:0/a-15:0) + Cytidine monophosphate
PG(i-14:0/i-13:0) + CDP-DG(i-14:0/a-17:0) => CL(i-14:0/i-13:0/i-14:0/a-17:0) + Cytidine monophosphate
PG(i-14:0/i-13:0) + CDP-DG(i-14:0/a-21:0) => CL(i-14:0/i-13:0/i-14:0/a-21:0) + Cytidine monophosphate
PG(i-14:0/i-13:0) + CDP-DG(i-14:0/a-25:0) => CL(i-14:0/i-13:0/i-14:0/a-25:0) + Cytidine monophosphate
PG(i-14:0/i-13:0) + CDP-DG(i-14:0/i-12:0) => CL(i-14:0/i-13:0/i-14:0/i-12:0) + Cytidine monophosphate
PG(i-14:0/i-13:0) + CDP-DG(i-14:0/i-13:0) => CL(i-14:0/i-13:0/i-14:0/i-13:0) + Cytidine monophosphate
PG(i-14:0/i-13:0) + CDP-DG(i-14:0/i-14:0) => CL(i-14:0/i-13:0/i-14:0/i-14:0) + Cytidine monophosphate
PG(i-14:0/i-13:0) + CDP-DG(i-14:0/i-15:0) => CL(i-14:0/i-13:0/i-14:0/i-15:0) + Cytidine monophosphate
PG(i-14:0/i-13:0) + CDP-DG(i-14:0/i-16:0) => CL(i-14:0/i-13:0/i-14:0/i-16:0) + Cytidine monophosphate
PG(i-14:0/i-13:0) + CDP-DG(i-14:0/i-17:0) => CL(i-14:0/i-13:0/i-14:0/i-17:0) + Cytidine monophosphate
PG(i-14:0/i-13:0) + CDP-DG(i-14:0/i-18:0) => CL(i-14:0/i-13:0/i-14:0/i-18:0) + Cytidine monophosphate
PG(i-14:0/i-13:0) + CDP-DG(i-14:0/i-19:0) => CL(i-14:0/i-13:0/i-14:0/i-19:0) + Cytidine monophosphate
PG(i-14:0/i-13:0) + CDP-DG(i-14:0/i-20:0) => CL(i-14:0/i-13:0/i-14:0/i-20:0) + Cytidine monophosphate
PG(i-14:0/i-13:0) + CDP-DG(i-14:0/i-21:0) => CL(i-14:0/i-13:0/i-14:0/i-21:0) + Cytidine monophosphate
PG(i-14:0/i-13:0) + CDP-DG(i-14:0/i-22:0) => CL(i-14:0/i-13:0/i-14:0/i-22:0) + Cytidine monophosphate
PG(i-14:0/i-13:0) + CDP-DG(i-14:0/i-24:0) => CL(i-14:0/i-13:0/i-14:0/i-24:0) + Cytidine monophosphate
PG(i-14:0/i-13:0) + CDP-DG(i-15:0/18:2(9Z,11Z)) => CL(i-14:0/i-13:0/i-15:0/18:2(9Z,11Z)) + Cytidine monophosphate
PG(i-14:0/i-13:0) + CDP-DG(i-15:0/a-13:0) => CL(i-14:0/i-13:0/i-15:0/a-13:0) + Cytidine monophosphate
PG(i-14:0/i-13:0) + CDP-DG(i-15:0/a-15:0) => CL(i-14:0/i-13:0/i-15:0/a-15:0) + Cytidine monophosphate
PG(i-14:0/i-13:0) + CDP-DG(i-15:0/a-17:0) => CL(i-14:0/i-13:0/i-15:0/a-17:0) + Cytidine monophosphate
PG(i-14:0/i-13:0) + CDP-DG(i-15:0/a-21:0) => CL(i-14:0/i-13:0/i-15:0/a-21:0) + Cytidine monophosphate
PG(i-14:0/i-13:0) + CDP-DG(i-15:0/a-25:0) => CL(i-14:0/i-13:0/i-15:0/a-25:0) + Cytidine monophosphate
PG(i-14:0/i-13:0) + CDP-DG(i-15:0/i-12:0) => CL(i-14:0/i-13:0/i-15:0/i-12:0) + Cytidine monophosphate
PG(i-14:0/i-13:0) + CDP-DG(i-15:0/i-13:0) => CL(i-14:0/i-13:0/i-15:0/i-13:0) + Cytidine monophosphate
PG(i-14:0/i-13:0) + CDP-DG(i-15:0/i-14:0) => CL(i-14:0/i-13:0/i-15:0/i-14:0) + Cytidine monophosphate
PG(i-14:0/i-13:0) + CDP-DG(i-15:0/i-15:0) => CL(i-14:0/i-13:0/i-15:0/i-15:0) + Cytidine monophosphate
PG(i-14:0/i-13:0) + CDP-DG(i-15:0/i-16:0) => CL(i-14:0/i-13:0/i-15:0/i-16:0) + Cytidine monophosphate
PG(i-14:0/i-13:0) + CDP-DG(i-15:0/i-17:0) => CL(i-14:0/i-13:0/i-15:0/i-17:0) + Cytidine monophosphate
PG(i-14:0/i-13:0) + CDP-DG(i-15:0/i-18:0) => CL(i-14:0/i-13:0/i-15:0/i-18:0) + Cytidine monophosphate
PG(i-14:0/i-13:0) + CDP-DG(i-15:0/i-19:0) => CL(i-14:0/i-13:0/i-15:0/i-19:0) + Cytidine monophosphate
PG(i-14:0/i-13:0) + CDP-DG(i-15:0/i-20:0) => CL(i-14:0/i-13:0/i-15:0/i-20:0) + Cytidine monophosphate
PG(i-14:0/i-13:0) + CDP-DG(i-15:0/i-21:0) => CL(i-14:0/i-13:0/i-15:0/i-21:0) + Cytidine monophosphate
PG(i-14:0/i-13:0) + CDP-DG(i-15:0/i-22:0) => CL(i-14:0/i-13:0/i-15:0/i-22:0) + Cytidine monophosphate
PG(i-14:0/i-13:0) + CDP-DG(i-15:0/i-24:0) => CL(i-14:0/i-13:0/i-15:0/i-24:0) + Cytidine monophosphate
PG(i-14:0/i-13:0) + CDP-DG(i-16:0/18:2(9Z,11Z)) => CL(i-14:0/i-13:0/i-16:0/18:2(9Z,11Z)) + Cytidine monophosphate
PG(i-14:0/i-13:0) + CDP-DG(i-16:0/a-13:0) => CL(i-14:0/i-13:0/i-16:0/a-13:0) + Cytidine monophosphate
PG(i-14:0/i-13:0) + CDP-DG(i-16:0/a-15:0) => CL(i-14:0/i-13:0/i-16:0/a-15:0) + Cytidine monophosphate
PG(i-14:0/i-13:0) + CDP-DG(i-16:0/a-17:0) => CL(i-14:0/i-13:0/i-16:0/a-17:0) + Cytidine monophosphate
PG(i-14:0/i-13:0) + CDP-DG(i-16:0/a-21:0) => CL(i-14:0/i-13:0/i-16:0/a-21:0) + Cytidine monophosphate
PG(i-14:0/i-13:0) + CDP-DG(i-16:0/a-25:0) => CL(i-14:0/i-13:0/i-16:0/a-25:0) + Cytidine monophosphate
PG(i-14:0/i-13:0) + CDP-DG(i-16:0/i-12:0) => CL(i-14:0/i-13:0/i-16:0/i-12:0) + Cytidine monophosphate
PG(i-14:0/i-13:0) + CDP-DG(i-16:0/i-13:0) => CL(i-14:0/i-13:0/i-16:0/i-13:0) + Cytidine monophosphate
PG(i-14:0/i-13:0) + CDP-DG(i-16:0/i-14:0) => CL(i-14:0/i-13:0/i-16:0/i-14:0) + Cytidine monophosphate
PG(i-14:0/i-13:0) + CDP-DG(i-16:0/i-15:0) => CL(i-14:0/i-13:0/i-16:0/i-15:0) + Cytidine monophosphate
PG(i-14:0/i-13:0) + CDP-DG(i-16:0/i-16:0) => CL(i-14:0/i-13:0/i-16:0/i-16:0) + Cytidine monophosphate
PG(i-14:0/i-13:0) + CDP-DG(i-16:0/i-17:0) => CL(i-14:0/i-13:0/i-16:0/i-17:0) + Cytidine monophosphate
PG(i-14:0/i-13:0) + CDP-DG(i-16:0/i-18:0) => CL(i-14:0/i-13:0/i-16:0/i-18:0) + Cytidine monophosphate
PG(i-14:0/i-13:0) + CDP-DG(i-16:0/i-19:0) => CL(i-14:0/i-13:0/i-16:0/i-19:0) + Cytidine monophosphate
PG(i-14:0/i-13:0) + CDP-DG(i-16:0/i-20:0) => CL(i-14:0/i-13:0/i-16:0/i-20:0) + Cytidine monophosphate
PG(i-14:0/i-13:0) + CDP-DG(i-16:0/i-21:0) => CL(i-14:0/i-13:0/i-16:0/i-21:0) + Cytidine monophosphate
PG(i-14:0/i-13:0) + CDP-DG(i-16:0/i-22:0) => CL(i-14:0/i-13:0/i-16:0/i-22:0) + Cytidine monophosphate
PG(i-14:0/i-13:0) + CDP-DG(i-16:0/i-24:0) => CL(i-14:0/i-13:0/i-16:0/i-24:0) + Cytidine monophosphate
PG(i-14:0/i-13:0) + CDP-DG(i-17:0/18:2(9Z,11Z)) => CL(i-14:0/i-13:0/i-17:0/18:2(9Z,11Z)) + Cytidine monophosphate
PG(i-14:0/i-13:0) + CDP-DG(i-17:0/a-13:0) => CL(i-14:0/i-13:0/i-17:0/a-13:0) + Cytidine monophosphate
PG(i-14:0/i-13:0) + CDP-DG(i-17:0/a-15:0) => CL(i-14:0/i-13:0/i-17:0/a-15:0) + Cytidine monophosphate
PG(i-14:0/i-13:0) + CDP-DG(i-17:0/a-17:0) => CL(i-14:0/i-13:0/i-17:0/a-17:0) + Cytidine monophosphate
PG(i-14:0/i-13:0) + CDP-DG(i-17:0/a-21:0) => CL(i-14:0/i-13:0/i-17:0/a-21:0) + Cytidine monophosphate
PG(i-14:0/i-13:0) + CDP-DG(i-17:0/a-25:0) => CL(i-14:0/i-13:0/i-17:0/a-25:0) + Cytidine monophosphate
PG(i-14:0/i-13:0) + CDP-DG(i-17:0/i-12:0) => CL(i-14:0/i-13:0/i-17:0/i-12:0) + Cytidine monophosphate
PG(i-14:0/i-13:0) + CDP-DG(i-17:0/i-13:0) => CL(i-14:0/i-13:0/i-17:0/i-13:0) + Cytidine monophosphate
PG(i-14:0/i-13:0) + CDP-DG(i-17:0/i-14:0) => CL(i-14:0/i-13:0/i-17:0/i-14:0) + Cytidine monophosphate
PG(i-14:0/i-13:0) + CDP-DG(i-17:0/i-15:0) => CL(i-14:0/i-13:0/i-17:0/i-15:0) + Cytidine monophosphate
PG(i-14:0/i-13:0) + CDP-DG(i-17:0/i-16:0) => CL(i-14:0/i-13:0/i-17:0/i-16:0) + Cytidine monophosphate
PG(i-14:0/i-13:0) + CDP-DG(i-17:0/i-17:0) => CL(i-14:0/i-13:0/i-17:0/i-17:0) + Cytidine monophosphate
PG(i-14:0/i-13:0) + CDP-DG(i-17:0/i-18:0) => CL(i-14:0/i-13:0/i-17:0/i-18:0) + Cytidine monophosphate
PG(i-14:0/i-13:0) + CDP-DG(i-17:0/i-19:0) => CL(i-14:0/i-13:0/i-17:0/i-19:0) + Cytidine monophosphate
PG(i-14:0/i-13:0) + CDP-DG(i-17:0/i-20:0) => CL(i-14:0/i-13:0/i-17:0/i-20:0) + Cytidine monophosphate
PG(i-14:0/i-13:0) + CDP-DG(i-17:0/i-21:0) => CL(i-14:0/i-13:0/i-17:0/i-21:0) + Cytidine monophosphate
PG(i-14:0/i-13:0) + CDP-DG(i-17:0/i-22:0) => CL(i-14:0/i-13:0/i-17:0/i-22:0) + Cytidine monophosphate
PG(i-14:0/i-13:0) + CDP-DG(i-17:0/i-24:0) => CL(i-14:0/i-13:0/i-17:0/i-24:0) + Cytidine monophosphate
PG(i-14:0/i-13:0) + CDP-DG(i-18:0/18:2(9Z,11Z)) => CL(i-14:0/i-13:0/i-18:0/18:2(9Z,11Z)) + Cytidine monophosphate
PG(i-14:0/i-13:0) + CDP-DG(i-18:0/a-13:0) => CL(i-14:0/i-13:0/i-18:0/a-13:0) + Cytidine monophosphate
PG(i-14:0/i-13:0) + CDP-DG(i-18:0/a-15:0) => CL(i-14:0/i-13:0/i-18:0/a-15:0) + Cytidine monophosphate
PG(i-14:0/i-13:0) + CDP-DG(i-18:0/a-17:0) => CL(i-14:0/i-13:0/i-18:0/a-17:0) + Cytidine monophosphate
PG(i-14:0/i-13:0) + CDP-DG(i-18:0/a-21:0) => CL(i-14:0/i-13:0/i-18:0/a-21:0) + Cytidine monophosphate
PG(i-14:0/i-13:0) + CDP-DG(i-18:0/a-25:0) => CL(i-14:0/i-13:0/i-18:0/a-25:0) + Cytidine monophosphate
PG(i-14:0/i-13:0) + CDP-DG(i-18:0/i-12:0) => CL(i-14:0/i-13:0/i-18:0/i-12:0) + Cytidine monophosphate
PG(i-14:0/i-13:0) + CDP-DG(i-18:0/i-13:0) => CL(i-14:0/i-13:0/i-18:0/i-13:0) + Cytidine monophosphate
PG(i-14:0/i-13:0) + CDP-DG(i-18:0/i-14:0) => CL(i-14:0/i-13:0/i-18:0/i-14:0) + Cytidine monophosphate
PG(i-14:0/i-13:0) + CDP-DG(i-18:0/i-15:0) => CL(i-14:0/i-13:0/i-18:0/i-15:0) + Cytidine monophosphate
PG(i-14:0/i-13:0) + CDP-DG(i-18:0/i-16:0) => CL(i-14:0/i-13:0/i-18:0/i-16:0) + Cytidine monophosphate
PG(i-14:0/i-13:0) + CDP-DG(i-18:0/i-17:0) => CL(i-14:0/i-13:0/i-18:0/i-17:0) + Cytidine monophosphate
PG(i-14:0/i-13:0) + CDP-DG(i-18:0/i-18:0) => CL(i-14:0/i-13:0/i-18:0/i-18:0) + Cytidine monophosphate
PG(i-14:0/i-13:0) + CDP-DG(i-18:0/i-19:0) => CL(i-14:0/i-13:0/i-18:0/i-19:0) + Cytidine monophosphate
PG(i-14:0/i-13:0) + CDP-DG(i-18:0/i-20:0) => CL(i-14:0/i-13:0/i-18:0/i-20:0) + Cytidine monophosphate
PG(i-14:0/i-13:0) + CDP-DG(i-18:0/i-21:0) => CL(i-14:0/i-13:0/i-18:0/i-21:0) + Cytidine monophosphate
PG(i-14:0/i-13:0) + CDP-DG(i-18:0/i-24:0) => CL(i-14:0/i-13:0/i-18:0/i-24:0) + Cytidine monophosphate
PG(i-14:0/i-13:0) + CDP-DG(i-19:0/18:2(9Z,11Z)) => CL(i-14:0/i-13:0/i-19:0/18:2(9Z,11Z)) + Cytidine monophosphate
PG(i-14:0/i-13:0) + CDP-DG(i-19:0/a-13:0) => CL(i-14:0/i-13:0/i-19:0/a-13:0) + Cytidine monophosphate
PG(i-14:0/i-13:0) + CDP-DG(i-19:0/a-15:0) => CL(i-14:0/i-13:0/i-19:0/a-15:0) + Cytidine monophosphate
PG(i-14:0/i-13:0) + CDP-DG(i-19:0/a-17:0) => CL(i-14:0/i-13:0/i-19:0/a-17:0) + Cytidine monophosphate
PG(i-14:0/i-13:0) + CDP-DG(i-19:0/a-21:0) => CL(i-14:0/i-13:0/i-19:0/a-21:0) + Cytidine monophosphate
PG(i-14:0/i-13:0) + CDP-DG(i-19:0/a-25:0) => CL(i-14:0/i-13:0/i-19:0/a-25:0) + Cytidine monophosphate
PG(i-14:0/i-13:0) + CDP-DG(i-19:0/i-12:0) => CL(i-14:0/i-13:0/i-19:0/i-12:0) + Cytidine monophosphate
PG(i-14:0/i-13:0) + CDP-DG(i-19:0/i-13:0) => CL(i-14:0/i-13:0/i-19:0/i-13:0) + Cytidine monophosphate
PG(i-14:0/i-13:0) + CDP-DG(i-19:0/i-14:0) => CL(i-14:0/i-13:0/i-19:0/i-14:0) + Cytidine monophosphate
PG(i-14:0/i-13:0) + CDP-DG(i-19:0/i-15:0) => CL(i-14:0/i-13:0/i-19:0/i-15:0) + Cytidine monophosphate
PG(i-14:0/i-13:0) + CDP-DG(i-19:0/i-16:0) => CL(i-14:0/i-13:0/i-19:0/i-16:0) + Cytidine monophosphate
PG(i-14:0/i-13:0) + CDP-DG(i-19:0/i-17:0) => CL(i-14:0/i-13:0/i-19:0/i-17:0) + Cytidine monophosphate
PG(i-14:0/i-13:0) + CDP-DG(i-19:0/i-18:0) => CL(i-14:0/i-13:0/i-19:0/i-18:0) + Cytidine monophosphate
PG(i-14:0/i-13:0) + CDP-DG(i-19:0/i-19:0) => CL(i-14:0/i-13:0/i-19:0/i-19:0) + Cytidine monophosphate
PG(i-14:0/i-13:0) + CDP-DG(i-19:0/i-20:0) => CL(i-14:0/i-13:0/i-19:0/i-20:0) + Cytidine monophosphate
PG(i-14:0/i-13:0) + CDP-DG(i-19:0/i-21:0) => CL(i-14:0/i-13:0/i-19:0/i-21:0) + Cytidine monophosphate
PG(i-14:0/i-13:0) + CDP-DG(i-19:0/i-22:0) => CL(i-14:0/i-13:0/i-19:0/i-22:0) + Cytidine monophosphate
PG(i-14:0/i-13:0) + CDP-DG(i-19:0/i-24:0) => CL(i-14:0/i-13:0/i-19:0/i-24:0) + Cytidine monophosphate
PG(i-14:0/i-13:0) + CDP-DG(i-20:0/18:2(9Z,11Z)) => CL(i-14:0/i-13:0/i-20:0/18:2(9Z,11Z)) + Cytidine monophosphate
PG(i-14:0/i-13:0) + CDP-DG(i-20:0/a-13:0) => CL(i-14:0/i-13:0/i-20:0/a-13:0) + Cytidine monophosphate
PG(i-14:0/i-13:0) + CDP-DG(i-20:0/a-15:0) => CL(i-14:0/i-13:0/i-20:0/a-15:0) + Cytidine monophosphate
PG(i-14:0/i-13:0) + CDP-DG(i-20:0/a-17:0) => CL(i-14:0/i-13:0/i-20:0/a-17:0) + Cytidine monophosphate
PG(i-14:0/i-13:0) + CDP-DG(i-20:0/a-21:0) => CL(i-14:0/i-13:0/i-20:0/a-21:0) + Cytidine monophosphate
PG(i-14:0/i-13:0) + CDP-DG(i-20:0/a-25:0) => CL(i-14:0/i-13:0/i-20:0/a-25:0) + Cytidine monophosphate
PG(i-14:0/i-13:0) + CDP-DG(i-20:0/i-12:0) => CL(i-14:0/i-13:0/i-20:0/i-12:0) + Cytidine monophosphate
PG(i-14:0/i-13:0) + CDP-DG(i-20:0/i-13:0) => CL(i-14:0/i-13:0/i-20:0/i-13:0) + Cytidine monophosphate
PG(i-14:0/i-13:0) + CDP-DG(i-20:0/i-14:0) => CL(i-14:0/i-13:0/i-20:0/i-14:0) + Cytidine monophosphate
PG(i-14:0/i-13:0) + CDP-DG(i-20:0/i-15:0) => CL(i-14:0/i-13:0/i-20:0/i-15:0) + Cytidine monophosphate
PG(i-14:0/i-13:0) + CDP-DG(i-20:0/i-16:0) => CL(i-14:0/i-13:0/i-20:0/i-16:0) + Cytidine monophosphate
PG(i-14:0/i-13:0) + CDP-DG(i-20:0/i-17:0) => CL(i-14:0/i-13:0/i-20:0/i-17:0) + Cytidine monophosphate
PG(i-14:0/i-13:0) + CDP-DG(i-20:0/i-18:0) => CL(i-14:0/i-13:0/i-20:0/i-18:0) + Cytidine monophosphate
PG(i-14:0/i-13:0) + CDP-DG(i-20:0/i-19:0) => CL(i-14:0/i-13:0/i-20:0/i-19:0) + Cytidine monophosphate
PG(i-14:0/i-13:0) + CDP-DG(i-20:0/i-20:0) => CL(i-14:0/i-13:0/i-20:0/i-20:0) + Cytidine monophosphate
PG(i-14:0/i-13:0) + CDP-DG(i-20:0/i-21:0) => CL(i-14:0/i-13:0/i-20:0/i-21:0) + Cytidine monophosphate
PG(i-14:0/i-13:0) + CDP-DG(i-20:0/i-22:0) => CL(i-14:0/i-13:0/i-20:0/i-22:0) + Cytidine monophosphate
PG(i-14:0/i-13:0) + CDP-DG(i-20:0/i-24:0) => CL(i-14:0/i-13:0/i-20:0/i-24:0) + Cytidine monophosphate
PG(i-14:0/i-13:0) + CDP-DG(i-21:0/18:2(9Z,11Z)) => CL(i-14:0/i-13:0/i-21:0/18:2(9Z,11Z)) + Cytidine monophosphate
PG(i-14:0/i-13:0) + CDP-DG(i-21:0/a-13:0) => CL(i-14:0/i-13:0/i-21:0/a-13:0) + Cytidine monophosphate
PG(i-14:0/i-13:0) + CDP-DG(i-21:0/a-15:0) => CL(i-14:0/i-13:0/i-21:0/a-15:0) + Cytidine monophosphate
PG(i-14:0/i-13:0) + CDP-DG(i-21:0/a-17:0) => CL(i-14:0/i-13:0/i-21:0/a-17:0) + Cytidine monophosphate
PG(i-14:0/i-13:0) + CDP-DG(i-21:0/a-21:0) => CL(i-14:0/i-13:0/i-21:0/a-21:0) + Cytidine monophosphate
PG(i-14:0/i-13:0) + CDP-DG(i-21:0/a-25:0) => CL(i-14:0/i-13:0/i-21:0/a-25:0) + Cytidine monophosphate
PG(i-14:0/i-13:0) + CDP-DG(i-21:0/i-12:0) => CL(i-14:0/i-13:0/i-21:0/i-12:0) + Cytidine monophosphate
PG(i-14:0/i-13:0) + CDP-DG(i-21:0/i-13:0) => CL(i-14:0/i-13:0/i-21:0/i-13:0) + Cytidine monophosphate
PG(i-14:0/i-13:0) + CDP-DG(i-21:0/i-14:0) => CL(i-14:0/i-13:0/i-21:0/i-14:0) + Cytidine monophosphate
PG(i-14:0/i-13:0) + CDP-DG(i-21:0/i-15:0) => CL(i-14:0/i-13:0/i-21:0/i-15:0) + Cytidine monophosphate
PG(i-14:0/i-13:0) + CDP-DG(i-21:0/i-16:0) => CL(i-14:0/i-13:0/i-21:0/i-16:0) + Cytidine monophosphate
PG(i-14:0/i-13:0) + CDP-DG(i-21:0/i-17:0) => CL(i-14:0/i-13:0/i-21:0/i-17:0) + Cytidine monophosphate
PG(i-14:0/i-13:0) + CDP-DG(i-21:0/i-18:0) => CL(i-14:0/i-13:0/i-21:0/i-18:0) + Cytidine monophosphate
PG(i-14:0/i-13:0) + CDP-DG(i-21:0/i-19:0) => CL(i-14:0/i-13:0/i-21:0/i-19:0) + Cytidine monophosphate
PG(i-14:0/i-13:0) + CDP-DG(i-21:0/i-20:0) => CL(i-14:0/i-13:0/i-21:0/i-20:0) + Cytidine monophosphate
PG(i-14:0/i-13:0) + CDP-DG(i-21:0/i-21:0) => CL(i-14:0/i-13:0/i-21:0/i-21:0) + Cytidine monophosphate
PG(i-14:0/i-13:0) + CDP-DG(i-21:0/i-22:0) => CL(i-14:0/i-13:0/i-21:0/i-22:0) + Cytidine monophosphate
PG(i-14:0/i-13:0) + CDP-DG(i-21:0/i-24:0) => CL(i-14:0/i-13:0/i-21:0/i-24:0) + Cytidine monophosphate
PG(i-14:0/i-13:0) + CDP-DG(i-22:0/18:2(9Z,11Z)) => CL(i-14:0/i-13:0/i-22:0/18:2(9Z,11Z)) + Cytidine monophosphate
PG(i-14:0/i-13:0) + CDP-DG(i-22:0/a-13:0) => CL(i-14:0/i-13:0/i-22:0/a-13:0) + Cytidine monophosphate
PG(i-14:0/i-13:0) + CDP-DG(i-22:0/a-15:0) => CL(i-14:0/i-13:0/i-22:0/a-15:0) + Cytidine monophosphate
PG(i-14:0/i-13:0) + CDP-DG(i-22:0/a-17:0) => CL(i-14:0/i-13:0/i-22:0/a-17:0) + Cytidine monophosphate
PG(i-14:0/i-13:0) + CDP-DG(i-22:0/a-21:0) => CL(i-14:0/i-13:0/i-22:0/a-21:0) + Cytidine monophosphate
PG(i-14:0/i-13:0) + CDP-DG(i-22:0/a-25:0) => CL(i-14:0/i-13:0/i-22:0/a-25:0) + Cytidine monophosphate
PG(i-14:0/i-13:0) + CDP-DG(i-22:0/i-12:0) => CL(i-14:0/i-13:0/i-22:0/i-12:0) + Cytidine monophosphate
PG(i-14:0/i-13:0) + CDP-DG(i-22:0/i-13:0) => CL(i-14:0/i-13:0/i-22:0/i-13:0) + Cytidine monophosphate
PG(i-14:0/i-13:0) + CDP-DG(i-22:0/i-14:0) => CL(i-14:0/i-13:0/i-22:0/i-14:0) + Cytidine monophosphate
PG(i-14:0/i-13:0) + CDP-DG(i-22:0/i-15:0) => CL(i-14:0/i-13:0/i-22:0/i-15:0) + Cytidine monophosphate
PG(i-14:0/i-13:0) + CDP-DG(i-22:0/i-16:0) => CL(i-14:0/i-13:0/i-22:0/i-16:0) + Cytidine monophosphate
PG(i-14:0/i-13:0) + CDP-DG(i-22:0/i-17:0) => CL(i-14:0/i-13:0/i-22:0/i-17:0) + Cytidine monophosphate
PG(i-14:0/i-13:0) + CDP-DG(i-22:0/i-18:0) => CL(i-14:0/i-13:0/i-22:0/i-18:0) + Cytidine monophosphate
PG(i-14:0/i-13:0) + CDP-DG(i-22:0/i-19:0) => CL(i-14:0/i-13:0/i-22:0/i-19:0) + Cytidine monophosphate
PG(i-14:0/i-13:0) + CDP-DG(i-22:0/i-20:0) => CL(i-14:0/i-13:0/i-22:0/i-20:0) + Cytidine monophosphate
PG(i-14:0/i-13:0) + CDP-DG(i-22:0/i-21:0) => CL(i-14:0/i-13:0/i-22:0/i-21:0) + Cytidine monophosphate
PG(i-14:0/i-13:0) + CDP-DG(i-22:0/i-22:0) => CL(i-14:0/i-13:0/i-22:0/i-22:0) + Cytidine monophosphate
PG(i-14:0/i-13:0) + CDP-DG(i-22:0/i-24:0) => CL(i-14:0/i-13:0/i-22:0/i-24:0) + Cytidine monophosphate
PG(i-14:0/i-13:0) + CDP-DG(i-24:0/18:2(9Z,11Z)) => CL(i-14:0/i-13:0/i-24:0/18:2(9Z,11Z)) + Cytidine monophosphate
PG(i-14:0/i-13:0) + CDP-DG(i-24:0/a-13:0) => CL(i-14:0/i-13:0/i-24:0/a-13:0) + Cytidine monophosphate
PG(i-14:0/i-13:0) + CDP-DG(i-24:0/a-15:0) => CL(i-14:0/i-13:0/i-24:0/a-15:0) + Cytidine monophosphate
PG(i-14:0/i-13:0) + CDP-DG(i-24:0/a-17:0) => CL(i-14:0/i-13:0/i-24:0/a-17:0) + Cytidine monophosphate
PG(i-14:0/i-13:0) + CDP-DG(i-24:0/a-21:0) => CL(i-14:0/i-13:0/i-24:0/a-21:0) + Cytidine monophosphate
PG(i-14:0/i-13:0) + CDP-DG(i-24:0/a-25:0) => CL(i-14:0/i-13:0/i-24:0/a-25:0) + Cytidine monophosphate
PG(i-14:0/i-13:0) + CDP-DG(i-24:0/i-12:0) => CL(i-14:0/i-13:0/i-24:0/i-12:0) + Cytidine monophosphate
PG(i-14:0/i-13:0) + CDP-DG(i-24:0/i-13:0) => CL(i-14:0/i-13:0/i-24:0/i-13:0) + Cytidine monophosphate
PG(i-14:0/i-13:0) + CDP-DG(i-24:0/i-14:0) => CL(i-14:0/i-13:0/i-24:0/i-14:0) + Cytidine monophosphate
PG(i-14:0/i-13:0) + CDP-DG(i-24:0/i-15:0) => CL(i-14:0/i-13:0/i-24:0/i-15:0) + Cytidine monophosphate
PG(i-14:0/i-13:0) + CDP-DG(i-24:0/i-16:0) => CL(i-14:0/i-13:0/i-24:0/i-16:0) + Cytidine monophosphate
PG(i-14:0/i-13:0) + CDP-DG(i-24:0/i-17:0) => CL(i-14:0/i-13:0/i-24:0/i-17:0) + Cytidine monophosphate
PG(i-14:0/i-13:0) + CDP-DG(i-24:0/i-18:0) => CL(i-14:0/i-13:0/i-24:0/i-18:0) + Cytidine monophosphate
PG(i-14:0/i-13:0) + CDP-DG(i-24:0/i-19:0) => CL(i-14:0/i-13:0/i-24:0/i-19:0) + Cytidine monophosphate
PG(i-14:0/i-13:0) + CDP-DG(i-24:0/i-20:0) => CL(i-14:0/i-13:0/i-24:0/i-20:0) + Cytidine monophosphate
PG(i-14:0/i-13:0) + CDP-DG(i-24:0/i-21:0) => CL(i-14:0/i-13:0/i-24:0/i-21:0) + Cytidine monophosphate
PG(i-14:0/i-13:0) + CDP-DG(i-24:0/i-22:0) => CL(i-14:0/i-13:0/i-24:0/i-22:0) + Cytidine monophosphate
PG(i-14:0/i-13:0) + CDP-DG(i-24:0/i-24:0) => CL(i-14:0/i-13:0/i-24:0/i-24:0) + Cytidine monophosphate
PG(i-14:0/i-14:0) + CDP-DG(18:2(9Z,11Z)/18:2(9Z,11Z)) => CL(i-14:0/i-14:0/18:2(9Z,11Z)/18:2(9Z,11Z)) + Cytidine monophosphate
PG(i-14:0/i-14:0) + CDP-DG(18:2(9Z,11Z)/a-13:0) => CL(i-14:0/i-14:0/18:2(9Z,11Z)/a-13:0) + Cytidine monophosphate